One subsystem of Path2Models BMID000000140414, a genome-scale metabolic model of Clostridium cellulolyticum (strain ATCC 35319 / DSM 5812 / JCM 6584 / H10): 24 reactions and 24 genes.
The model assigns no subsystems; reactions are grouped by the KEGG pathway of their KEGG reaction, so a group may be only a fragment of its pathway. Arrows are two-way because the pipeline did not curate directions.

reaction | equation | compartment | EC | gene rule | PMID
isocitrate hydro-lyase (cis-aconitate-forming) | H2O + cis-aconitate(3-) <-> isocitrate(3-) | intracellular | 4.2.1.3 | Ccel_2176 | -
citrate hydro-lyase (cis-aconitate-forming) | H2O + cis-aconitate(3-) <-> citrate | intracellular | 4.2.1.3, 4.2.1.4 | Ccel_2176 or MetaCyc_GJET_2222_MONOMER | -
acetyl-CoA:oxaloacetate C-acetyltransferase (thioester-hydrolysing) | H2O + acetyl-CoA(4-) + oxaloacetate <-> H(+) + CoA + citrate | intracellular | 2.3.3.1, 2.3.3.3, 4.1.3.7 | Ccel_2571 or MetaCyc_GJET_2627_MONOMER | -
L-Glutamate:ammonia ligase (ADP-forming) | H(+) + L-glutamine zwitterion + ADP + phosphate <-> NH4(+) + ATP + L-glutamate | intracellular | 6.3.1.2 | Ccel_0561 or MetaCyc_GJET_576_MONOMER | -
L-glutamate:ferredoxin oxidoreductase (transaminating) | 2 H(+) + 2 reduced ferredoxin + 2-oxoglutarate + L-glutamine zwitterion <-> 2 oxidized ferredoxin + 2 L-glutamate | intracellular | 1.4.7.1 | MetaCyc_GJET_2601_MONOMER | -
glycine synthase | glycine + (6S)-5,6,7,8-tetrahydrofolate + NAD(+) <-> NADH(2-) + CO(2) + NH4(+) + (6R)-5,10-methylenetetrahydrofolate | intracellular | 1.4.4.2, 1.8.1.4, 2.1.2.10 | - | -
Formate:NAD+ oxidoreductase | formate + NAD(+) <-> NADH(2-) + CO(2) | intracellular | 1.2.1.2 | MetaCyc_GJET_1214_MONOMER | -
D-Glycerate:NAD+ 2-oxidoreductase | H(+) + NADH(2-) + 3-hydroxypyruvate <-> D-glycerate + NAD(+) | intracellular | 1.1.1.26, 1.1.1.29, 1.1.1.79, 1.1.1.81 | Ccel_3425 | -
ATP:(R)-glycerate 3-phosphotransferase | H(+) + 3-phospho-D-glycerate + ADP <-> D-glycerate + ATP | intracellular | 2.7.1.31 | Ccel_2611 or MetaCyc_GJET_2667_MONOMER | -
D-Glycerate:NADP+ 2-oxidoreductase | H(+) + 3-hydroxypyruvate + NADPH <-> D-glycerate + NADP(+) | intracellular | 1.1.1.79, 1.1.1.81, 1.1.1.92 | Ccel_3425 or MetaCyc_GJET_3500_MONOMER | -
glycolate:NADP+ oxidoreductase | H(+) + NADPH + glyoxylate <-> glycolate + NADP(+) | intracellular | 1.1.1.26, 1.1.1.79 | Ccel_3425 | -
2-Phosphoglycolate phosphohydrolase | H2O + 2-phosphonatoglycolate(3-) <-> glycolate + phosphate | intracellular | 3.1.3.18 | Ccel_2097 | -
Glycolate:NAD+ oxidoreductase | H(+) + NADH(2-) + glyoxylate <-> glycolate + NAD(+) | intracellular | 1.1.1.26, 1.1.1.29, 1.1.1.79 | Ccel_3425 | -
Glycolate:oxygen 2-oxidoreductase | hydrogen peroxide + glyoxylate <-> glycolate + dioxygen | intracellular | 1.1.3.-, 1.1.3.15 | Ccel_3425 | -
glycolate:acceptor 2-oxidoreductase | AH2 + glyoxylate <-> glycolate + an oxidized electron acceptor | intracellular | 1.1.99.14 | Ccel_3425 | -
meso-tartrate:NAD+ oxidoreductase | H(+) + NADH(2-) + 2-hydroxy-3-oxosuccinate(2-) <-> (2R,3S)-tartrate + NAD(+) | intracellular | 1.1.1.93, 1.3.1.7 | Ccel_2567 or MetaCyc_GJET_2623_MONOMER | -
R06180 | H(+) + NADH(2-) + 2-hydroxy-3-oxosuccinate(2-) <-> NAD(+) + L-tartrate | intracellular | 1.1.1.93 | Ccel_2567 or MetaCyc_GJET_2623_MONOMER | -
(S)-malate:NAD+ oxidoreductase | H(+) + NADH(2-) + oxaloacetate <-> NAD(+) + (S)-malate | intracellular | 1.1.1.299, 1.1.1.37, 1.1.1.38 | MetaCyc_GJET_140_MONOMER | -
(S)-Malate:CoA ligase (ADP-forming) | CoA + ATP + (S)-malate <-> (S)-malyl-CoA + ADP + phosphate | intracellular | 6.2.1.9 | - | -
(3S)-3-carboxy-3-hydroxypropanoyl-CoA glyoxylate-lyase (acetyl-CoA-forming) | acetyl-CoA(4-) + glyoxylate <-> (S)-malyl-CoA | intracellular | 4.1.3.24 | - | -
5,10-Methylenetetrahydrofolate:glycine hydroxymethyltransferase | (6R)-5,10-methylenetetrahydrofolate + H2O + glycine <-> L-serine + (6S)-5,6,7,8-tetrahydrofolate | intracellular | 2.1.2.1 | Ccel_1680 or MetaCyc_GJET_656_MONOMER or MetaCyc_GJET_1717_MONOMER | -
L-Serine:glyoxylate aminotransferase | L-serine + glyoxylate <-> glycine + 3-hydroxypyruvate | intracellular | 2.6.1.45 | Ccel_1680 or MetaCyc_GJET_1213_MONOMER | -
10-Formyltetrahydrofolate amidohydrolase | H2O + 10-formyltetrahydrofolate(2-) <-> H(+) + formate + (6S)-5,6,7,8-tetrahydrofolate | intracellular | 3.5.1.10 | - | -
4-hydroxy-2-oxoglutarate glyoxylate-lyase (pyruvate-forming) | pyruvate + glyoxylate <-> 4-hydroxy-2-oxoglutarate(2-) | intracellular | 4.1.1.3, 4.1.2.14, 4.1.3.16 | Ccel_1672 or Ccel_3192 or MetaCyc_GJET_1709_MONOMER or MetaCyc_GJET_3258_MONOMER | -

Genes: Ccel_2176, MetaCyc_GJET_2222_MONOMER, Ccel_2571, MetaCyc_GJET_2627_MONOMER, Ccel_0561, MetaCyc_GJET_576_MONOMER, Ccel_2611, MetaCyc_GJET_2667_MONOMER, Ccel_3425, Ccel_1680, MetaCyc_GJET_656_MONOMER, MetaCyc_GJET_1717_MONOMER, Ccel_1672, Ccel_3192, MetaCyc_GJET_1709_MONOMER, MetaCyc_GJET_3258_MONOMER, Ccel_2567, MetaCyc_GJET_2623_MONOMER, Ccel_2097, MetaCyc_GJET_3500_MONOMER, MetaCyc_GJET_1213_MONOMER, MetaCyc_GJET_140_MONOMER, MetaCyc_GJET_2601_MONOMER, MetaCyc_GJET_1214_MONOMER

Subsystem: Glyoxylate and dicarboxylate metabolism